Pathway: Peroxisome - Clostridium beijerinckii ATCC 35702
KEGG pathway cbz04146
Organism: Clostridium beijerinckii ATCC 35702 (Prokaryotes > Bacteria > Clostridia > Clostridium)
Projected from a reference pathway through KEGG orthologs, so not all of it need apply to this organism.
Class: Cellular Processes > Transport and catabolism

Peroxisomes are essential organelles that play a key role in redox signalling and lipid homeostasis. They contribute to many crucial metabolic processes such as fatty acid oxidation, biosynthesis of ether lipids and free radical detoxification. The biogenesis of peroxisomes starts with the early peroxins PEX3, PEX16 and PEX19 and proceeds via several steps. The import of membrane proteins into peroxisomes needs PEX19 for recognition, targeting and insertion via docking at PEX3. Matrix proteins in the cytosol are recognized by peroxisomal targeting signals (PTS) and transported to the docking complex at the peroxisomal membrane. Peroxisomes' deficiencies lead to severe and often fatal inherited peroxisomal disorders (PD). PDs are usually classified in two groups. The first group is disorders of peroxisome biogenesis which include Zellweger syndrome, and the second group is single peroxisomal enzyme deficiencies.

## Genes
* Cbs_2096: AMP-dependent synthetase and ligase [K01897; EC 6.2.1.3]
* Cbs_3282: NUDIX hydrolase [K03426; EC 3.6.1.22]
* Cbs_4199: isocitrate dehydrogenase [K00031; EC 1.1.1.42]
* Cbs_1507: superoxide dismutase [K04564; EC 1.15.1.1]
* Cbs_1856: superoxide dismutase [K04564; EC 1.15.1.1]
